Biosynthesis of secondary metabolites - Paracoccus zhejiangensis (part 1 of 3)
KEGG pathway pzh01110
Organism: Paracoccus zhejiangensis (Prokaryotes > Bacteria > Alphaproteobacteria > Paracoccus)
Derived from the reference map by orthology, which does not show that the pathway is active here.
Class: Pathway map

Valine/isoleucine biosynthesis, pyruvate => valine / 2-oxobutanoate => isoleucine (module M00019, complete in this genome)
Step 1: Pyruvate <=> (S)-2-Acetolactate. (S)-2-Acetolactate + CO2 <=> 2 Pyruvate (R00226, EC 2.2.1.6). Catalysed by acetolactate synthase I/II/III large subunit: CX676_06770, CX676_17645; acetolactate synthase I/III small subunit: CX676_06775.
Step 2: (S)-2-Acetolactate <=> 3-Hydroxy-3-methyl-2-oxobutanoic acid (R05071, EC 1.1.1.86). Catalysed by ketol-acid reductoisomerase: CX676_06720.
Step 3: 3-Hydroxy-3-methyl-2-oxobutanoic acid <=> (R)-2,3-Dihydroxy-3-methylbutanoate. (R)-2,3-Dihydroxy-3-methylbutanoate + NADP+ <=> 3-Hydroxy-3-methyl-2-oxobutanoic acid + NADPH + H+ (R04440, EC 1.1.1.86). Catalysed by ketol-acid reductoisomerase: CX676_06720.
* Alternative to steps 2-3: (S)-2-Acetolactate => (R)-2,3-Dihydroxy-3-methylbutanoate. (R)-2,3-Dihydroxy-3-methylbutanoate + NADP+ <=> (S)-2-Acetolactate + NADPH + H+ (R04439, EC 1.1.1.86). Catalysed by ketol-acid reductoisomerase: CX676_06720.
Step 4: (R)-2,3-Dihydroxy-3-methylbutanoate <=> 3-Methyl-2-oxobutanoic acid. (R)-2,3-Dihydroxy-3-methylbutanoate <=> 3-Methyl-2-oxobutanoic acid + H2O (R04441, EC 4.2.1.9). Catalysed by dihydroxy-acid dehydratase: ilvD (CX676_00585), CX676_12450.
Step 5: 3-Methyl-2-oxobutanoic acid <=> L-Valine. L-Valine + 2-Oxoglutarate <=> 3-Methyl-2-oxobutanoic acid + L-Glutamate (R01214, EC 2.6.1.42). Catalysed by branched-chain amino acid aminotransferase: CX676_11270, CX676_12255.
Step 6: New starting compound: 2-Oxobutanoate <=> (S)-2-Aceto-2-hydroxybutanoate. Pyruvate + 2-Oxobutanoate <=> (S)-2-Aceto-2-hydroxybutanoate + CO2 (R08648, EC 2.2.1.6). Catalysed by acetolactate synthase I/II/III large subunit: CX676_06770, CX676_17645; acetolactate synthase I/III small subunit: CX676_06775.
Step 7: (S)-2-Aceto-2-hydroxybutanoate <=> (R)-3-Hydroxy-3-methyl-2-oxopentanoate (R05069, EC 1.1.1.86). Catalysed by ketol-acid reductoisomerase: CX676_06720.
Step 8: (R)-3-Hydroxy-3-methyl-2-oxopentanoate <=> (R)-2,3-Dihydroxy-3-methylpentanoate. (R)-2,3-Dihydroxy-3-methylpentanoate + NADP+ <=> (R)-3-Hydroxy-3-methyl-2-oxopentanoate + NADPH + H+ (R05068, EC 1.1.1.86). Catalysed by ketol-acid reductoisomerase: CX676_06720.
Step 9: (R)-2,3-Dihydroxy-3-methylpentanoate <=> (S)-3-Methyl-2-oxopentanoic acid. (R)-2,3-Dihydroxy-3-methylpentanoate <=> (S)-3-Methyl-2-oxopentanoic acid + H2O (R05070, EC 4.2.1.9). Catalysed by dihydroxy-acid dehydratase: ilvD, CX676_12450.
Step 10: (S)-3-Methyl-2-oxopentanoic acid <=> L-Isoleucine. L-Isoleucine + 2-Oxoglutarate <=> (S)-3-Methyl-2-oxopentanoic acid + L-Glutamate (R02199, EC 2.6.1.42). Catalysed by branched-chain amino acid aminotransferase: CX676_11270, CX676_12255.

Shikimate pathway, phosphoenolpyruvate + erythrose-4P => chorismate (module M00022, complete in this genome)
Step 1: Phosphoenolpyruvate + D-Erythrose 4-phosphate <=> 2-Dehydro-3-deoxy-D-arabino-heptonate 7-phosphate. Phosphoenolpyruvate + D-Erythrose 4-phosphate + H2O <=> 2-Dehydro-3-deoxy-D-arabino-heptonate 7-phosphate + Orthophosphate (R01826, EC 2.5.1.54). Catalysed by 3-deoxy-7-phosphoheptulonate synthase: CX676_02400.
Step 2: 2-Dehydro-3-deoxy-D-arabino-heptonate 7-phosphate <=> 3-Dehydroquinate. 2-Dehydro-3-deoxy-D-arabino-heptonate 7-phosphate <=> 3-Dehydroquinate + Orthophosphate (R03083, EC 4.2.3.4). Catalysed by 3-dehydroquinate synthase: CX676_02490.
Step 3: 3-Dehydroquinate <=> 3-Dehydroshikimate. 3-Dehydroquinate <=> 3-Dehydroshikimate + H2O (R03084, EC 4.2.1.10). Catalysed by 3-dehydroquinate dehydratase II: aroQ (CX676_18180).
Step 4: 3-Dehydroshikimate <=> Shikimate. Shikimate + NADP+ <=> 3-Dehydroshikimate + NADPH + H+ (R02413, EC 1.1.1.25). Catalysed by shikimate dehydrogenase: CX676_13760.
Step 5: Shikimate <=> Shikimate 3-phosphate. ATP + Shikimate <=> ADP + Shikimate 3-phosphate (R02412, EC 2.7.1.71). Catalysed by shikimate kinase: CX676_02495.
Step 6: Shikimate 3-phosphate <=> 5-O-(1-Carboxyvinyl)-3-phosphoshikimate. Phosphoenolpyruvate + Shikimate 3-phosphate <=> Orthophosphate + 5-O-(1-Carboxyvinyl)-3-phosphoshikimate (R03460, EC 2.5.1.19). Catalysed by 3-phosphoshikimate 1-carboxyvinyltransferase: aroA (CX676_03485).
Step 7: 5-O-(1-Carboxyvinyl)-3-phosphoshikimate <=> Chorismate. 5-O-(1-Carboxyvinyl)-3-phosphoshikimate <=> Chorismate + Orthophosphate (R01714, EC 4.2.3.5). Catalysed by chorismate synthase: CX676_12930.

Tryptophan biosynthesis, chorismate => tryptophan (module M00023, complete in this genome)
Step 1: Chorismate <=> Anthranilate. Chorismate + Ammonia <=> Anthranilate + Pyruvate + H2O (R00985, EC 4.1.3.27). Catalysed by anthranilate synthase component I: CX676_06460; anthranilate synthase component II: CX676_06480. Alternatively: Chorismate + L-Glutamine <=> Anthranilate + Pyruvate + L-Glutamate (R00986, EC 4.1.3.27). Catalysed by anthranilate synthase component I: CX676_06460; anthranilate synthase component II: CX676_06480.
Step 2: Anthranilate <=> N-(5-Phospho-D-ribosyl)anthranilate. N-(5-Phospho-D-ribosyl)anthranilate + Diphosphate <=> Anthranilate + 5-Phospho-alpha-D-ribose 1-diphosphate (R01073, EC 2.4.2.18). Catalysed by anthranilate phosphoribosyltransferase: trpD (CX676_06485).
Step 3: N-(5-Phospho-D-ribosyl)anthranilate <=> 1-(2-Carboxyphenylamino)-1-deoxy-D-ribulose 5-phosphate (R03509, EC 5.3.1.24). Catalysed by phosphoribosylanthranilate isomerase: CX676_03275.
Step 4: 1-(2-Carboxyphenylamino)-1-deoxy-D-ribulose 5-phosphate <=> Indoleglycerol phosphate. 1-(2-Carboxyphenylamino)-1-deoxy-D-ribulose 5-phosphate <=> Indoleglycerol phosphate + CO2 + H2O (R03508, EC 4.1.1.48). Catalysed by indole-3-glycerol phosphate synthase: CX676_06495.
Step 5: Indoleglycerol phosphate <=> L-Tryptophan. L-Serine + Indoleglycerol phosphate <=> L-Tryptophan + D-Glyceraldehyde 3-phosphate + H2O (R02722, EC 4.2.1.20). Catalysed by tryptophan synthase alpha chain: CX676_03185; tryptophan synthase beta chain: trpB (CX676_03285).

Leucine biosynthesis, 2-oxoisovalerate => 2-oxoisocaproate (module M00432, complete in this genome)
Step 1: 3-Methyl-2-oxobutanoic acid + Acetyl-CoA <=> alpha-Isopropylmalate. alpha-Isopropylmalate + CoA <=> Acetyl-CoA + 3-Methyl-2-oxobutanoic acid + H2O (R01213, EC 2.3.3.13). Catalysed by 2-isopropylmalate synthase: CX676_08145.
Step 2: alpha-Isopropylmalate <=> (2R,3S)-3-Isopropylmalate. alpha-Isopropylmalate <=> 2-Isopropylmaleate + H2O (R03968, EC 4.2.1.33). Catalysed by 3-isopropylmalate/(R)-2-methylmalate dehydratase large subunit: leuC (CX676_10885); 3-isopropylmalate/(R)-2-methylmalate dehydratase small subunit: leuD (CX676_10895). Then: (2R,3S)-3-Isopropylmalate <=> 2-Isopropylmaleate + H2O (R04001, EC 4.2.1.33). Catalysed by 3-isopropylmalate/(R)-2-methylmalate dehydratase large subunit: leuC; 3-isopropylmalate/(R)-2-methylmalate dehydratase small subunit: leuD.
Step 3: (2R,3S)-3-Isopropylmalate => 4-Methyl-2-oxopentanoate. (2R,3S)-3-Isopropylmalate + NAD+ <=> (2S)-2-Isopropyl-3-oxosuccinate + NADH + H+ (R04426, EC 1.1.1.85). Catalysed by 3-isopropylmalate dehydrogenase: leuB (CX676_14130). Then: 4-Methyl-2-oxopentanoate + CO2 <=> (2S)-2-Isopropyl-3-oxosuccinate (R01652). Non-enzymatic.

dTDP-L-Rha biosynthesis, Glc-1P => dTDP-L-Rha (module M00793, complete in this genome)
Step 1: D-Glucose 1-phosphate <=> dTDP-glucose. dTTP + D-Glucose 1-phosphate <=> Diphosphate + dTDP-glucose (R02328, EC 2.7.7.24). Catalysed by glucose-1-phosphate thymidylyltransferase: rfbA (CX676_17260).
Step 2: dTDP-glucose <=> dTDP-4-oxo-6-deoxy-D-glucose. dTDP-glucose <=> dTDP-4-oxo-6-deoxy-D-glucose + H2O (R06513, EC 4.2.1.46). Catalysed by dTDP-glucose 4,6-dehydratase: rfbB (CX676_17250).
Step 3: dTDP-4-oxo-6-deoxy-D-glucose <=> dTDP-4-dehydro-beta-L-rhamnose (R06514, EC 5.1.3.13). Catalysed by dTDP-4-dehydrorhamnose 3,5-epimerase: rfbC (CX676_17245).
Step 4: dTDP-4-dehydro-beta-L-rhamnose <=> dTDP-L-rhamnose. dTDP-L-rhamnose + NADP+ <=> dTDP-4-dehydro-beta-L-rhamnose + NADPH + H+ (R02777, EC 1.1.1.133). Catalysed by dTDP-4-dehydrorhamnose reductase: rfbD (CX676_17255).

Cysteine biosynthesis, serine => cysteine (module M00021, complete in this genome)
Step 1: L-Serine <=> O-Acetyl-L-serine. L-Serine + Acetyl-CoA <=> O-Acetyl-L-serine + CoA (R00586, EC 2.3.1.30). Catalysed by serine O-acetyltransferase: cysE (CX676_02365).
Step 2: O-Acetyl-L-serine + Hydrogen sulfide <=> L-Cysteine. O-Acetyl-L-serine + Hydrogen sulfide <=> L-Cysteine + Acetate (R00897, EC 2.5.1.47). Catalysed by cysteine synthase: CX676_05830.

Histidine biosynthesis, PRPP => histidine (module M00026, partly present)
Step 1: 5-Phospho-alpha-D-ribose 1-diphosphate <=> 1-(5-Phospho-D-ribosyl)-ATP. 1-(5-Phospho-D-ribosyl)-ATP + Diphosphate <=> ATP + 5-Phospho-alpha-D-ribose 1-diphosphate (R01071, EC 2.4.2.17). Catalysed by ATP phosphoribosyltransferase: CX676_01580; ATP phosphoribosyltransferase regulatory subunit: CX676_01585.
Step 2: 1-(5-Phospho-D-ribosyl)-ATP <=> Phosphoribosyl-AMP. 1-(5-Phospho-D-ribosyl)-ATP + H2O <=> Phosphoribosyl-AMP + Diphosphate (R04035, EC 3.6.1.31). Catalysed by phosphoribosyl-ATP pyrophosphohydrolase: CX676_03390.
Step 3: Phosphoribosyl-AMP <=> 5-(5-Phospho-D-ribosylaminoformimino)-1-(5-phosphoribosyl)-imidazole-4-carboxamide. Phosphoribosyl-AMP + H2O <=> 5-(5-Phospho-D-ribosylaminoformimino)-1-(5-phosphoribosyl)-imidazole-4-carboxamide (R04037, EC 3.5.4.19). Catalysed by phosphoribosyl-AMP cyclohydrolase: CX676_04410.
Step 4: 5-(5-Phospho-D-ribosylaminoformimino)-1-(5-phosphoribosyl)-imidazole-4-carboxamide <=> N-(5'-Phospho-D-1'-ribulosylformimino)-5-amino-1-(5''-phospho-D-ribosyl)-4-imidazolecarboxamide (R04640, EC 5.3.1.16). Catalysed by phosphoribosylformimino-5-aminoimidazole carboxamide ribotide isomerase: CX676_03405.
Step 5: N-(5'-Phospho-D-1'-ribulosylformimino)-5-amino-1-(5''-phospho-D-ribosyl)-4-imidazolecarboxamide <=> D-erythro-1-(Imidazol-4-yl)glycerol 3-phosphate. N-(5'-Phospho-D-1'-ribulosylformimino)-5-amino-1-(5''-phospho-D-ribosyl)-4-imidazolecarboxamide + L-Glutamine <=> D-erythro-1-(Imidazol-4-yl)glycerol 3-phosphate + 1-(5'-Phosphoribosyl)-5-amino-4-imidazolecarboxamide + L-Glutamate (R04558, EC 4.3.2.10). Catalysed by imidazole glycerol-phosphate synthase subunit HisF: CX676_03395; imidazole glycerol-phosphate synthase subunit HisH: CX676_01940.
Step 6: D-erythro-1-(Imidazol-4-yl)glycerol 3-phosphate <=> 3-(Imidazol-4-yl)-2-oxopropyl phosphate. D-erythro-1-(Imidazol-4-yl)glycerol 3-phosphate <=> 3-(Imidazol-4-yl)-2-oxopropyl phosphate + H2O (R03457, EC 4.2.1.19). Catalysed by imidazoleglycerol-phosphate dehydratase: CX676_01945.
Step 7: 3-(Imidazol-4-yl)-2-oxopropyl phosphate <=> L-Histidinol phosphate. L-Histidinol phosphate + 2-Oxoglutarate <=> 3-(Imidazol-4-yl)-2-oxopropyl phosphate + L-Glutamate (R03243, EC 2.6.1.9). Catalysed by histidinol-phosphate aminotransferase: CX676_05195, CX676_07420.
Step 8: L-Histidinol phosphate <=> L-Histidinol. Reaction R03013. No gene is listed for this step.
Step 9: L-Histidinol <=> L-Histidinal. L-Histidinol + NAD+ <=> L-Histidinal + NADH + H+ (R03012, EC 1.1.1.23). Catalysed by histidinol dehydrogenase: hisD (CX676_07295).
Step 10: L-Histidinal <=> L-Histidine. L-Histidinal + H2O + NAD+ <=> L-Histidine + NADH + H+ (R01163, EC 1.1.1.23). Catalysed by histidinol dehydrogenase: hisD.

Photorespiration (module M00532, partly present)
Step 1: D-Ribulose 1,5-bisphosphate <=> 2-Phosphoglycolate + 3-Phospho-D-glycerate. Reaction R03140. No gene is listed for this step.
Step 2: 2-Phosphoglycolate <=> Glycolate. 2-Phosphoglycolate + H2O <=> Glycolate + Orthophosphate (R01334, EC 3.1.3.18). Catalysed by phosphoglycolate phosphatase: CX676_00430, gph (CX676_04600), CX676_19155.
Step 3: Glycolate + Oxygen <=> Glyoxylate + Hydrogen peroxide (R00475, EC 1.1.3.15). Catalysed by glycolate dehydrogenase FAD-linked subunit: CX676_20405; glycolate dehydrogenase FAD-binding subunit: CX676_20400; glycolate dehydrogenase iron-sulfur subunit: CX676_20395.
Step 4: Hydrogen peroxide <=> Oxygen. 2 Hydrogen peroxide <=> Oxygen + 2 H2O (R00009, EC 1.11.1.6). Catalysed by catalase: CX676_21720.
Step 5: From the product of step 3: Glyoxylate + L-Glutamate <=> 2-Oxoglutarate + Glycine. Glycine + 2-Oxoglutarate <=> Glyoxylate + L-Glutamate (R00372, EC 2.6.1.44). Catalysed by alanine-glyoxylate transaminase / serine-glyoxylate transaminase / serine-pyruvate transaminase: CX676_11970, CX676_17825.
* Alternative to step 5: Glyoxylate => Glycine. L-Alanine + Glyoxylate <=> Pyruvate + Glycine (R00369, EC 2.6.1.44). Catalysed by alanine-glyoxylate transaminase / serine-glyoxylate transaminase / serine-pyruvate transaminase: CX676_11970, CX676_17825.
Step 6: Glycine <=> L-Serine. 5,10-Methylenetetrahydrofolate + Glycine + H2O <=> Tetrahydrofolate + L-Serine (R00945, EC 2.1.2.1). Catalysed by glycine hydroxymethyltransferase: glyA (CX676_01095), CX676_03890, glyA (CX676_04810).
Step 7: L-Serine + Glyoxylate <=> Hydroxypyruvate + Glycine (R00588, EC 2.6.1.45). Catalysed by alanine-glyoxylate transaminase / serine-glyoxylate transaminase / serine-pyruvate transaminase: CX676_11970, CX676_17825.
Step 8: Hydroxypyruvate <=> D-Glycerate. D-Glycerate + NAD+ <=> Hydroxypyruvate + NADH + H+ (R01388, EC 1.1.1.26, 1.1.1.81). Catalysed by glyoxylate reductase: CX676_02700; glyoxylate/hydroxypyruvate reductase: CX676_08110. Alternatively: D-Glycerate + NADP+ <=> Hydroxypyruvate + NADPH + H+ (R01392, EC 1.1.1.79, 1.1.1.81). Catalysed by glyoxylate/hydroxypyruvate reductase: CX676_08110.
Step 9: D-Glycerate <=> 3-Phospho-D-glycerate. Reaction R01514. No gene is listed for this step.
Step 10: From the product of step 7: Glycine <=> Ammonia. Glycine + Tetrahydrofolate + NAD+ <=> 5,10-Methylenetetrahydrofolate + Ammonia + CO2 + NADH + H+ (R01221, EC 1.4.1.27). Catalysed by glycine cleavage system P protein (glycine dehydrogenase): gcvP (CX676_14255); dihydrolipoyl dehydrogenase: lpdA (CX676_00460), lpdA (CX676_02405), lpdA (CX676_21625); glycine cleavage system T protein (aminomethyltransferase): CX676_01720, CX676_01775, gcvT (CX676_14245); glycine cleavage system H protein: gcvH (CX676_14250).

Riboflavin biosynthesis, plants and bacteria, GTP => riboflavin/FMN/FAD (module M00125, partly present)
Step 1: GTP <=> 2,5-Diamino-6-(5-phospho-D-ribosylamino)pyrimidin-4(3H)-one. GTP + 4 H2O <=> Formate + 2,5-Diamino-6-(5-phospho-D-ribosylamino)pyrimidin-4(3H)-one + 2 Orthophosphate (R00425, EC 3.5.4.25). Catalysed by GTP cyclohydrolase II: ribA (CX676_14350); 3,4-dihydroxy 2-butanone 4-phosphate synthase / GTP cyclohydrolase II: ribB (CX676_04525).
Step 2: 2,5-Diamino-6-(5-phospho-D-ribosylamino)pyrimidin-4(3H)-one <=> 5-Amino-6-(5'-phosphoribosylamino)uracil. 2,5-Diamino-6-(5-phospho-D-ribosylamino)pyrimidin-4(3H)-one + H2O <=> 5-Amino-6-(5'-phosphoribosylamino)uracil + Ammonia (R03459, EC 3.5.4.26). Catalysed by diaminohydroxyphosphoribosylaminopyrimidine deaminase / 5-amino-6-(5-phosphoribosylamino)uracil reductase: ribD (CX676_04495).
Step 3: 5-Amino-6-(5'-phosphoribosylamino)uracil <=> 5-Amino-6-(5'-phospho-D-ribitylamino)uracil. 5-Amino-6-(5'-phospho-D-ribitylamino)uracil + NADP+ <=> 5-Amino-6-(5'-phosphoribosylamino)uracil + NADPH + H+ (R03458, EC 1.1.1.193). Catalysed by diaminohydroxyphosphoribosylaminopyrimidine deaminase / 5-amino-6-(5-phosphoribosylamino)uracil reductase: ribD.
Step 4: 5-Amino-6-(5'-phospho-D-ribitylamino)uracil <=> 5-Amino-6-(1-D-ribitylamino)uracil. Reaction R07280. No gene is listed for this step.
Step 5: New starting compound: D-Ribulose 5-phosphate <=> L-3,4-Dihydroxybutan-2-one 4-phosphate. D-Ribulose 5-phosphate <=> L-3,4-Dihydroxybutan-2-one 4-phosphate + Formate (R07281, EC 4.1.99.12). Catalysed by 3,4-dihydroxy 2-butanone 4-phosphate synthase / GTP cyclohydrolase II: ribB.
Step 6: 5-Amino-6-(1-D-ribitylamino)uracil + L-3,4-Dihydroxybutan-2-one 4-phosphate <=> 6,7-Dimethyl-8-(D-ribityl)lumazine. 5-Amino-6-(1-D-ribitylamino)uracil + L-3,4-Dihydroxybutan-2-one 4-phosphate <=> 6,7-Dimethyl-8-(D-ribityl)lumazine + 2 H2O + Orthophosphate (R04457, EC 2.5.1.78). Catalysed by 6,7-dimethyl-8-ribityllumazine synthase: CX676_04530.
Step 7: 6,7-Dimethyl-8-(D-ribityl)lumazine <=> Riboflavin. 2 6,7-Dimethyl-8-(D-ribityl)lumazine <=> Riboflavin + 5-Amino-6-(1-D-ribitylamino)uracil (R00066, EC 2.5.1.9). Catalysed by riboflavin synthase: CX676_04515.
Step 8: Riboflavin <=> FMN. ATP + Riboflavin <=> ADP + FMN (R00549, EC 2.7.1.26). Catalysed by riboflavin kinase / FMN adenylyltransferase: CX676_02980.
Step 9: FMN <=> FAD. ATP + FMN <=> Diphosphate + FAD (R00161, EC 2.7.7.2). Catalysed by riboflavin kinase / FMN adenylyltransferase: CX676_02980.

Heme biosynthesis, plants and bacteria, glutamate => heme (module M00121, partly present)
Step 1: L-Glutamate <=> L-Glutamyl-tRNA(Glu). tRNA(Glu) + L-Glutamate + ATP <=> L-Glutamyl-tRNA(Glu) + Diphosphate + AMP (R05578, EC 6.1.1.17). Catalysed by glutamyl-tRNA synthetase: CX676_00790, CX676_09795.
Step 2: L-Glutamyl-tRNA(Glu) <=> (S)-4-Amino-5-oxopentanoate. Reaction R04109. No gene is listed for this step.
Step 3: (S)-4-Amino-5-oxopentanoate <=> 5-Aminolevulinate. Reaction R02272. No gene is listed for this step.
Step 4: 5-Aminolevulinate <=> Porphobilinogen. 2 5-Aminolevulinate <=> Porphobilinogen + 2 H2O (R00036, EC 4.2.1.24). Catalysed by porphobilinogen synthase: CX676_07575.
Step 5: Porphobilinogen <=> Hydroxymethylbilane. 4 Porphobilinogen + H2O <=> Hydroxymethylbilane + 4 Ammonia (R00084, EC 2.5.1.61). Catalysed by hydroxymethylbilane synthase: CX676_06515.
Step 6: Hydroxymethylbilane <=> Uroporphyrinogen III. Hydroxymethylbilane <=> Uroporphyrinogen III + H2O (R03165, EC 4.2.1.75). Catalysed by uroporphyrinogen-III synthase: CX676_17120.
Step 7: Uroporphyrinogen III <=> Coproporphyrinogen III. Uroporphyrinogen III <=> Coproporphyrinogen III + 4 CO2 (R03197, EC 4.1.1.37). Catalysed by uroporphyrinogen decarboxylase: CX676_06520.
Step 8: Coproporphyrinogen III <=> Protoporphyrinogen IX. Coproporphyrinogen III + Oxygen <=> Protoporphyrinogen IX + 2 CO2 + 2 H2O (R03220, EC 1.3.3.3). Catalysed by coproporphyrinogen III oxidase: CX676_01695. Alternatively: Coproporphyrinogen III + 2 S-Adenosyl-L-methionine <=> Protoporphyrinogen IX + 2 CO2 + 2 L-Methionine + 2 5'-Deoxyadenosine (R06895, EC 1.3.98.3). Catalysed by oxygen-independent coproporphyrinogen III oxidase: hemN (CX676_03785).
Step 9: Protoporphyrinogen IX => Protoporphyrin. Protoporphyrinogen IX + 3 Acceptor <=> Protoporphyrin + 3 Reduced acceptor (R12605, EC 1.3.99.-). Catalysed by protoporphyrinogen IX oxidase: CX676_13755.
Step 10: Protoporphyrin <=> Heme. Protoporphyrin + Fe2+ <=> Heme + 2 H+ (R00310, EC 4.98.1.1). Catalysed by protoporphyrin/coproporphyrin ferrochelatase: CX676_11400.

C5 isoprenoid biosynthesis, non-mevalonate pathway (module M00096, partly present)
Step 1: D-Glyceraldehyde 3-phosphate + Pyruvate <=> 1-Deoxy-D-xylulose 5-phosphate. Pyruvate + D-Glyceraldehyde 3-phosphate <=> 1-Deoxy-D-xylulose 5-phosphate + CO2 (R05636, EC 2.2.1.7). Catalysed by 1-deoxy-D-xylulose-5-phosphate synthase: dxs (CX676_10325).
Step 2: 1-Deoxy-D-xylulose 5-phosphate <=> 2-C-Methyl-D-erythritol 4-phosphate. 2-C-Methyl-D-erythritol 4-phosphate + NADP+ <=> 1-Deoxy-D-xylulose 5-phosphate + NADPH + H+ (R05688, EC 1.1.1.267). Catalysed by 1-deoxy-D-xylulose-5-phosphate reductoisomerase: CX676_05000.
Step 3: 2-C-Methyl-D-erythritol 4-phosphate <=> 4-(Cytidine 5'-diphospho)-2-C-methyl-D-erythritol. 2-C-Methyl-D-erythritol 4-phosphate + CTP <=> 4-(Cytidine 5'-diphospho)-2-C-methyl-D-erythritol + Diphosphate (R05633, EC 2.7.7.60). Catalysed by 2-C-methyl-D-erythritol 4-phosphate cytidylyltransferase / 2-C-methyl-D-erythritol 2,4-cyclodiphosphate synthase: CX676_03005.
Step 4: 4-(Cytidine 5'-diphospho)-2-C-methyl-D-erythritol <=> 2-Phospho-4-(cytidine 5'-diphospho)-2-C-methyl-D-erythritol. 4-(Cytidine 5'-diphospho)-2-C-methyl-D-erythritol + ATP <=> 2-Phospho-4-(cytidine 5'-diphospho)-2-C-methyl-D-erythritol + ADP (R05634, EC 2.7.1.148). Catalysed by 4-diphosphocytidyl-2-C-methyl-D-erythritol kinase: CX676_12145.
Step 5: 2-Phospho-4-(cytidine 5'-diphospho)-2-C-methyl-D-erythritol <=> 2-C-Methyl-D-erythritol 2,4-cyclodiphosphate. 2-Phospho-4-(cytidine 5'-diphospho)-2-C-methyl-D-erythritol <=> 2-C-Methyl-D-erythritol 2,4-cyclodiphosphate + CMP (R05637, EC 4.6.1.12). Catalysed by 2-C-methyl-D-erythritol 4-phosphate cytidylyltransferase / 2-C-methyl-D-erythritol 2,4-cyclodiphosphate synthase: CX676_03005.
Step 6: 2-C-Methyl-D-erythritol 2,4-cyclodiphosphate <=> 1-Hydroxy-2-methyl-2-butenyl 4-diphosphate. 2-C-Methyl-D-erythritol 2,4-cyclodiphosphate + 2 Reduced ferredoxin <=> 1-Hydroxy-2-methyl-2-butenyl 4-diphosphate + H2O + 2 Oxidized ferredoxin (R08689, EC 1.17.7.1). Catalysed by (E)-4-hydroxy-3-methylbut-2-enyl-diphosphate synthase: CX676_06960. Alternatively: 1-Hydroxy-2-methyl-2-butenyl 4-diphosphate + H2O + Oxidized flavodoxin <=> 2-C-Methyl-D-erythritol 2,4-cyclodiphosphate + Reduced flavodoxin (R10859, EC 1.17.7.3). Catalysed by (E)-4-hydroxy-3-methylbut-2-enyl-diphosphate synthase: CX676_06960.
Step 7: 1-Hydroxy-2-methyl-2-butenyl 4-diphosphate <=> Isopentenyl diphosphate. 1-Hydroxy-2-methyl-2-butenyl 4-diphosphate + 2 Reduced ferredoxin + 2 H+ <=> Isopentenyl diphosphate + 2 Oxidized ferredoxin + H2O (R05884, EC 1.17.7.4). Catalysed by 4-hydroxy-3-methylbut-2-en-1-yl diphosphate reductase: CX676_08075.
Step 8: Isopentenyl diphosphate <=> Dimethylallyl diphosphate. Reaction R01123. No gene is listed for this step.

Lysine biosynthesis, DAP aminotransferase pathway, aspartate => lysine (module M00527, partly present)
Step 1: L-Aspartate <=> 4-Phospho-L-aspartate. ATP + L-Aspartate <=> ADP + 4-Phospho-L-aspartate (R00480, EC 2.7.2.4). Catalysed by aspartate kinase: CX676_15500.
Step 2: 4-Phospho-L-aspartate <=> L-Aspartate 4-semialdehyde. L-Aspartate 4-semialdehyde + Orthophosphate + NADP+ <=> 4-Phospho-L-aspartate + NADPH + H+ (R02291, EC 1.2.1.11). Catalysed by aspartate-semialdehyde dehydrogenase: CX676_14155.
Step 3: L-Aspartate 4-semialdehyde <=> (2S,4S)-4-Hydroxy-2,3,4,5-tetrahydrodipicolinate. L-Aspartate 4-semialdehyde + Pyruvate <=> (2S,4S)-4-Hydroxy-2,3,4,5-tetrahydrodipicolinate + H2O (R10147, EC 4.3.3.7). Catalysed by 4-hydroxy-tetrahydrodipicolinate synthase: CX676_02070, CX676_04290, CX676_13315, CX676_13390.
Step 4: (2S,4S)-4-Hydroxy-2,3,4,5-tetrahydrodipicolinate <=> 2,3,4,5-Tetrahydrodipicolinate. 2,3,4,5-Tetrahydrodipicolinate + NAD+ + H2O <=> (2S,4S)-4-Hydroxy-2,3,4,5-tetrahydrodipicolinate + NADH + H+ (R04198, EC 1.17.1.8). Catalysed by 4-hydroxy-tetrahydrodipicolinate reductase: CX676_13990. Alternatively: 2,3,4,5-Tetrahydrodipicolinate + NADP+ + H2O <=> (2S,4S)-4-Hydroxy-2,3,4,5-tetrahydrodipicolinate + NADPH + H+ (R04199, EC 1.17.1.8). Catalysed by 4-hydroxy-tetrahydrodipicolinate reductase: CX676_13990.
Step 5: 2,3,4,5-Tetrahydrodipicolinate <=> LL-2,6-Diaminoheptanedioate. Reaction R07613. No gene is listed for this step.
Step 6: LL-2,6-Diaminoheptanedioate <=> meso-2,6-Diaminoheptanedioate (R02735, EC 5.1.1.7). Catalysed by diaminopimelate epimerase: CX676_10355.
Step 7: meso-2,6-Diaminoheptanedioate <=> L-Lysine. meso-2,6-Diaminoheptanedioate <=> L-Lysine + CO2 (R00451, EC 4.1.1.20). Catalysed by diaminopimelate decarboxylase: lysA (CX676_11570).

Glyoxylate cycle (module M00012, partly present)
Step 1: Acetyl-CoA + Oxaloacetate <=> Citrate. Citrate + CoA <=> Acetyl-CoA + H2O + Oxaloacetate (R00351, EC 2.3.3.1). Catalysed by citrate synthase: gltA (CX676_00795).
Step 2: Citrate <=> cis-Aconitate. Citrate <=> cis-Aconitate + H2O (R01325, EC 4.2.1.3). Catalysed by aconitate hydratase A / 2-methylisocitrate dehydratase: CX676_15400, acnA (CX676_15650).
Step 3: cis-Aconitate <=> Isocitrate. Isocitrate <=> cis-Aconitate + H2O (R01900, EC 4.2.1.3). Catalysed by aconitate hydratase A / 2-methylisocitrate dehydratase: CX676_15400, acnA.
Step 4: Isocitrate <=> Glyoxylate. Reaction R00479. No gene is listed for this step.
Step 5: Acetyl-CoA + Glyoxylate <=> (S)-Malate. (S)-Malate + CoA <=> Acetyl-CoA + H2O + Glyoxylate (R00472, EC 2.3.3.9). Catalysed by malate synthase: CX676_04930.
Step 6: (S)-Malate <=> Oxaloacetate. (S)-Malate + NAD+ <=> Oxaloacetate + NADH + H+ (R00342, EC 1.1.1.37). Catalysed by malate dehydrogenase: mdh (CX676_05545).

Ubiquinone biosynthesis, prokaryotes, chorismate (+ polyprenyl-PP) => ubiquinol (module M00117, partly present)
Step 1: Chorismate <=> 4-Hydroxybenzoate. Reaction R01302. No gene is listed for this step.
Step 2: 4-Hydroxybenzoate + all-trans-Polyprenyl diphosphate <=> 4-Hydroxy-3-polyprenylbenzoate. all-trans-Polyprenyl diphosphate + 4-Hydroxybenzoate <=> 4-Hydroxy-3-polyprenylbenzoate + Diphosphate (R05000, EC 2.5.1.39). Catalysed by 4-hydroxybenzoate polyprenyltransferase: ubiA (CX676_17185).
Step 3: 4-Hydroxy-3-polyprenylbenzoate <=> 2-Polyprenylphenol. Reaction R04985. No gene is listed for this step.
Step 4: 2-Polyprenylphenol <=> 2-Polyprenyl-6-hydroxyphenol. Reaction R08768. No gene is listed for this step.
Step 5: 2-Polyprenyl-6-hydroxyphenol <=> 2-Polyprenyl-6-methoxyphenol. 2-Polyprenyl-6-hydroxyphenol + S-Adenosyl-L-methionine <=> 2-Polyprenyl-6-methoxyphenol + S-Adenosyl-L-homocysteine (R08769, EC 2.1.1.222). Catalysed by 2-polyprenyl-6-hydroxyphenyl methylase / 3-demethylubiquinone-9 3-methyltransferase: CX676_11430.
